gapfilled_cpd00016_c0 (C-CoMP-STC/GEM-mit1002): molybdenum cofactor biosynthesis
Organism: an organism or community that the file does not name
6 reactions and 5 genes.
The model file names no subsystems; reactions are grouped by the subsystem or pathway that their identifiers have in BiGG, VMH, KEGG or MetaCyc, so a group may be only a fragment of its pathway.

1. adenylyltransferase and sulfurtransferase MOCS3 (rxn21729_c0), EC 2.7.7.80
   PPi + Carboxyadenylated-MPT-synthases => ATP + MPT-Synthases [c0]  (cytosol)
   Genes: 2247

2. thiocarboxylated molybdopterin synthase:cyclic pyranopterin monophosphate sulfurtransferase (rxn24830_c0), EC 2.8.1.12
   Molybdopterin + 2 MPT-Synthases [c0] => H2O + 8-amino-2,12,12-trihydroxy-4,4a,5a,6,9,10,11,11a,12,12a-decahydro-[1,3,2]dioxaphosphinino[4',5':5,6]pyrano[3,2-g]pteridine 2-oxide + 2 Thiocarboxylated-MPT-synthases  (cytosol)
   Genes: 2243

3. rxn41896_c0, EC 2.8.1.12
   H2O + 8-amino-2,12,12-trihydroxy-4,4a,5a,6,9,10,11,11a,12,12a-decahydro-[1,3,2]dioxaphosphinino[4',5':5,6]pyrano[3,2-g]pteridine 2-oxide + 2 Thiocarboxylated-MPT-synthases <=> 4 H+ + Molybdopterin + 2 C-terminal Gly-Gly residue  (cytosol)
   Genes: 2243

4. rxn45996_c0, EC 4.6.1.17
   H2O + (8S)-3',8-cyclo-7,8-dihydroguanosine 5'-triphosphate <=> PPi + 8-amino-2,12,12-trihydroxy-4,4a,5a,6,9,10,11,11a,12,12a-decahydro-[1,3,2]dioxaphosphinino[4',5':5,6]pyrano[3,2-g]pteridine 2-oxide  (cytosol)
   Genes: 2245

5. rxn45425_c0, EC 4.1.99.22
   S-Adenosyl-L-methionine + GTP + A(H2) <=> L-Methionine + H+ + 5'-Deoxyadenosine + an oxidized electron carrier + (8S)-3',8-cyclo-7,8-dihydroguanosine 5'-triphosphate  (cytosol)
   Genes: 1351

6. adenylyl-molybdopterin:molybdate molybdate transferase (AMP-forming) (rxn16583_c0), EC 2.10.1.1
   H+ + Molybdate + 5'-O-{[({[(5aR,8R,9aR)-2-amino-4-oxo-6-sulfanyl-7-sulfido-3,5,5a,8,9a,10-hexahydro-4H-pyrano[3,2-g]pteridin-8-yl]methoxy}phosphinato)oxy]phosphinato}adenosine => H2O + AMP + Mo-molybdopterin  (cytosol)
   Genes: 2147

Genes: 2243, 2247, 1351, 2245, 2147